Reactions with no subsystem in Lactiplantibacillus plantarum WCFS1 (part 4 of 8)
Subsystem of AU3 (SystemsBioinformatics/pub-data), a genome-scale metabolic model of Lactiplantibacillus plantarum WCFS1. It holds 1235 reactions and 698 genes.

- L-Proline + ATP C10H12N5O13P3 + TRNA(Pro) => Diphosphate + H+ + AMP C10H12N5O7P + L-Prolyl-tRNA(Pro) in the cytosol. Prolyl tRNA synthetase, encoded by lp_2048.
- L-Proline [periplasm] + H+ [periplasm] <=> H+ [cytosol] + L-Proline [cytosol]. L-proline reversible transport via proton symport (periplasm), encoded by (lp_0132) or (lp_2124) or (lp_3392) or (lp_2240) or (lp_1811) or (lp_0120) or (lp_2514).
- H+ [extracellular] + L-Proline [extracellular] <=> H+ [cytosol] + L-Proline [cytosol]. L proline reversible transport via proton symport, encoded by lp_3563.
- 2 NADH + O2 + 2 H+ => 2 H2O + 2 NAD+ in the cytosol. NADH oxidase H2O forming, encoded by (lp_1925) or (lp_0766) or (lp_2544) or (lp_1445) or (lp_0760) or (lp_1941) or (lp_3449).
- Urea CH4N2O [periplasm] <=> Urea CH4N2O [cytosol]. Urea transport via facilitate diffusion (periplasm), encoded by (lp_0171) or (lp_3436) or (lp_0108) or (lp_0372) or (lp_1175).
- Urea CH4N2O [extracellular] <=> Urea CH4N2O [cytosol]. Urea transport via facilitate diffusion, encoded by lp_0372.
- H+ + H2O + Penicillin C9H11N2O4S => Formate + 6 Aminopenicillanate C8H13N2O3S in the cytosol. Penicillin acylase, encoded by (lp_0067) or (lp_3362).
- ATP C10H12N5O13P3 + Formate + N1-(5-Phospho-D-ribosyl)glycinamide => N2-Formyl-N1-(5-phospho-D-ribosyl)glycinamide + ADP C10H12N5O10P2 + Phosphate + H+ in the cytosol. GAR transformylase-T (EC 2.1.2, 2.1.2.-), encoded by (lp_1141) or (lp_2728).
- L-Glutamine + N2-Formyl-N1-(5-phospho-D-ribosyl)glycinamide + ATP C10H12N5O13P3 + H2O => L-Glutamate + ADP C10H12N5O10P2 + 2 H+ + 2-(Formamido)-N1-(5-phospho-D-ribosyl)acetamidine + Phosphate in the cytosol. Phosphoribosylformylglycinamidine synthase (EC 6.3.5.3), encoded by lp_2726 and lp_2725 and lp_2724.
- 2-(Formamido)-N1-(5-phospho-D-ribosyl)acetamidine + ATP C10H12N5O13P3 => 5-amino-1-(5-phospho-D-ribosyl)imidazole + Phosphate + ADP C10H12N5O10P2 + H+ in the cytosol. Phosphoribosylaminoimidazole synthetase (EC 6.3.3.1), encoded by lp_2722.
- H2O + ATP C10H12N5O13P3 + 5-amino-1-(5-phospho-D-ribosyl)imidazole + CO2 => ADP C10H12N5O10P2 + 2 H+ + Phosphate + 5-amino-1-(5-phospho-D-ribosyl)imidazole-4-carboxylate in the cytosol. Phosphoribosylaminoimidazole carboxylase  ATP dependent, encoded by lp_2729 and lp_2728.
- 5-amino-1-(5-phospho-D-ribosyl)imidazole + H2O => Glycolaldehyde + 0.5 O2 + Phosphate + 4-Amino-5-hydroxymethyl-2-methylpyrimidine in the cytosol. 4 amino 5 hydroxymethyl 2 methylpyrimidine synthetase, encoded by (lp_1072) or (lp_2936).
- 4-Amino-5-hydroxymethyl-2-methylpyrimidine + GTP C10H12N5O14P3 => 4-Amino-2-methyl-5-phosphomethylpyrimidine + GDP C10H12N5O11P2 + H+ in the cytosol. Hydroxymethylpyrimidine kinase (GTP), encoded by lp_0114.
- UTP C9H11N2O15P3 + 4-Amino-5-hydroxymethyl-2-methylpyrimidine => H+ + UDP C9H11N2O12P2 + 4-Amino-2-methyl-5-phosphomethylpyrimidine in the cytosol. Hydroxymethylpyrimidine kinase (UTP), encoded by lp_0114.
- CTP C9H12N3O14P3 + 4-Amino-5-hydroxymethyl-2-methylpyrimidine => 4-Amino-2-methyl-5-phosphomethylpyrimidine + CDP C9H12N3O11P2 + H+ in the cytosol. Hydroxymethylpyrimidine kinase (CTP), encoded by lp_0114.
- CO2 + H+ + Ferredoxin (reduced form 4:2) <=> Formate + Ferredoxin (oxidized form 4:2) in the cytosol. Formate Dehydrogenase(Ferredoxin dependent), encoded by lp_1497.
- L-Cystathionine + H2O => 2-Oxobutanoate + Ammonium + L-Cysteine in the cytosol. Cystathionine g lyase (EC 4.4.1.1), encoded by lp_0255.
- L-Cysteine + H2O => Hydrogen sulfide + Ammonium + Pyruvate + H+ in the cytosol. Tryptophanase  L cysteine (EC 4.4.1.1, 4.4.1.28, 4.4.1.8), encoded by lp_0255.
- Hydrogen sulfide + O-Acetyl-L-serine => Acetate + L-Cysteine in the cytosol. Cysteine synthase (EC 2.5.1.47, 2.5.1.65), encoded by lp_0256.
- L-Cysteine + TRNA(Cys) + ATP C10H12N5O13P3 => H+ + AMP C10H12N5O7P + L-Cysteinyl-tRNA(Cys) + Diphosphate in the cytosol. Cysteinyl tRNA synthetase, encoded by lp_0610.
- H2O [cytosol] + L-Cysteine [cytosol] + ATP C10H12N5O13P3 [cytosol] => H+ [cytosol] + Phosphate [cytosol] + L-Cysteine [periplasm] + ADP C10H12N5O10P2 [cytosol]. L-cysteine export via ABC system (cytoplasm to periplasm) (EC 3.6.3.21), encoded by lp_1128 and lp_1129.
- L-Cysteine + Glycine + ATP C10H12N5O13P3 => ADP C10H12N5O10P2 + H+ + Phosphate + Gly Cys C5H10N2O3S in the cytosol. L amino acid ligase  Gly Cys, encoded by lp_0493.
- L-Cysteine + L-Tyrosine + 1-deoxy-D-xylulose => CO2 + 4-Methyl-5-(2-hydroxyethyl)-thiazole + 4-Hydroxy-benzyl alcohol + Ammonium + H2O + Pyruvate + H+ in the cytosol. THZSN, encoded by lp_1496.
- O Acetyl L homoserine C6H11NO4 + Hydrogen sulfide => Acetate + L-Homocysteine in the cytosol. O-aceytlhomoserine thiol lyase, encoded by lp_2536.
- Hydrogen sulfide + O-Succinyl-L-homoserine => L-Homocysteine + Succinate in the cytosol. O succinylhomoserine lyase  H2S (EC 2.5.1.-, 2.5.1.48), encoded by lp_2634.
- H+ [extracellular] + D-Xylose [extracellular] => H+ [cytosol] + D-Xylose [cytosol]. D-xylose transport in via proton symport, encoded by lp_3557.
- Choline C5H14NO [extracellular] + H+ [extracellular] <=> H+ [cytosol] + Choline C5H14NO [cytosol]. Choline transport via proton symport, encoded by lp_3324.
- H+ [periplasm] + Choline C5H14NO [cytosol] => H+ [cytosol] + Choline C5H14NO [periplasm]. Choline transport via proton antiport (periplasm), encoded by lp_3285.
- ATP C10H12N5O13P3 [cytosol] + H2O [cytosol] + Choline C5H14NO [periplasm] => H+ [cytosol] + Choline C5H14NO [cytosol] + Phosphate [cytosol] + ADP C10H12N5O10P2 [cytosol]. Choline transport via ABC system (periplasm), encoded by (lp_1609 and lp_1608 and lp_1607) or (lp_1608 and lp_0367 and lp_1607).
- Choline C5H14NO + FAD => Betaine aldehyde + FADH2 in the cytosol. Choline dehydrogenase  FAD dependent (EC 1.1.99.1), encoded by lp_3051.
- Choline C5H14NO [periplasm] + H+ [periplasm] => H+ [cytosol] + Choline C5H14NO [cytosol]. Choline transport via proton symport (periplasm), encoded by lp_3324.
- H2O + 1,2-Diacyl-sn-glycerol (dihexadec-9-enoyl, n-C16:1) + UDP-6-sulfoquinovose => Sulfoquinovosyldiacylglycerol (n-C16 1) + H+ + UDP C9H11N2O12P2 in the cytosol. Sulfoquinovosyltransferase  (n-C16 1), encoded by lp_1275.
- Uridine [extracellular] + Sodium [extracellular] => Uridine [cytosol] + Sodium [cytosol]. Uridine transport in via sodium symport, encoded by lp_3204.
- H2O + 3 UMP C9H11N2O9P <=> Uridine + Phosphate in the cytosol. 3  nucleotidase  3  UMP (EC 3.1.3.6), encoded by lp_3400.
- H+ [extracellular] + Uridine [extracellular] => H+ [cytosol] + Uridine [cytosol]. Uridine transport in via proton symport, encoded by lp_3204.
- 1,4-alpha-D-glucan [periplasm] + H2O [cytosol] + ATP C10H12N5O13P3 [cytosol] => 1,4-alpha-D-glucan [cytosol] + Phosphate [cytosol] + ADP C10H12N5O10P2 [cytosol] + H+ [cytosol]. 1,4-alpha-D-glucan transport via ABC system (periplasm), encoded by (lp_3635 and lp_0175 and lp_0176 and lp_0177) or (lp_0175 and lp_0176 and lp_0177 and lp_0180).
- ADPglucose C16H23N5O15P2 + 1,4-alpha-D-glucan => Glycogen C6H10O5 + ADP C10H12N5O10P2 + H+ in the cytosol. Glycogen branching enzyme, encoded by lp_0020.
- 1,4-alpha-D-glucan + Phosphate => D-Glucose 1-phosphate + Amylose in the cytosol. Glycogen phosphorylase, encoded by lp_0024.
- ADPglucose C16H23N5O15P2 + Amylose => 1,4-alpha-D-glucan + ADP C10H12N5O10P2 + H+ in the cytosol. Glycogen synthase (linear extension of glycogen polymer), encoded by lp_0023.
- Isoprimeverose + H2O => D-Xylose + D-Glucose in the cytosol. ?-D-xyloside xylohydrolase, encoded by lp_3534.
- (R)-3-hydroxy-cis-vacc-11-enoyl-[acyl-carrier protein] => H2O + Trans-3-cis-11-vacceoyl-[acyl-carrier protein] in the cytosol. 3-hydroxyacyl-[acyl-carrier-protein] dehydratase (n-C18:1) (EC 4.2.1.61), encoded by lp_1670.
- 4-Methyl-2-oxopentanoate + CoA + NAD+ <=> CO2 + Isovaleryl-CoA + NADH in the cytosol. 2-oxoisovalerate dehydrogenase (acylating; 4-methyl-2-oxopentaoate) (EC 1.2.1, 1.2.1.25), encoded by lp_2151 and lp_2152 and lp_2153 and lp_2154.
- Phosphate + Isovaleryl-CoA => Isovaleryl phosphate + CoA in the cytosol. Isovaleryl coa phosphotransacetylation, encoded by lp_0807.
- ADP C10H12N5O10P2 + Isovaleryl phosphate => ATP C10H12N5O13P3 + 3 methylbutanoic acid in the cytosol. Isovaleryl p acyl kinase, encoded by (lp_0210) or (lp_2242) or (lp_0310).
- 3 H+ [extracellular] + 2 Sodium [cytosol] => 3 H+ [cytosol] + 2 Sodium [extracellular]. Sodium proton antiporter (H:NA is 1.5), encoded by lp_2608.
- UDP-D-glucuronate + H2O => UMP C9H11N2O9P + D-Glucuronate 1-phosphate + 2 H+ in the periplasm. UDP-D-glucuronate pyrophosphohydrolase (periplasm), encoded by lp_2237.
- Dihydroneopterin => 2 Amino 4 hydroxy 6 hydroxymethyl 7 8 dihydropteridine C7H9N5O2 + Glycolaldehyde in the cytosol. Dihydroneopterin aldolase, encoded by (lp_3298) or (lp_3299).
- H2O [cytosol] + Puromycin C22H30N7O5 [cytosol] + ATP C10H12N5O13P3 [cytosol] => ADP C10H12N5O10P2 [cytosol] + Puromycin C22H30N7O5 [extracellular] + H+ [cytosol] + Phosphate [cytosol]. Puromycin efflux  via ABC system, encoded by (lp_3160) or (lp_1863) or (lp_1302).
- L-Methionine [extracellular] + H2O [cytosol] + ATP C10H12N5O13P3 [cytosol] => L-Methionine [cytosol] + Phosphate [cytosol] + H+ [cytosol] + ADP C10H12N5O10P2 [cytosol]. L-methionine transport via ABC system, encoded by (lp_2352 and lp_2350 and lp_2351) or (lp_1744 and lp_1745 and lp_1746).
- 22 H+ + 15 NADPH + 8 Malonyl CoA C24H33N7O19P3S + Acetyl-CoA => 8 CO2 + Octadecenoate (n-C18:1) + 9 CoA + 7 H2O + 15 NADP+ in the cytosol. B-ketoacyl synthetase (n-C18:1), encoded by (lp_1671 and lp_1675) or (lp_1671 and lp_0588) or (lp_0588 and lp_1675) or (lp_0588).
- Octadecenoate (n-C18:1) + Acyl carrier protein + ATP C10H12N5O13P3 => AMP C10H12N5O7P + Cis-octadec-11-enoyl-[acyl-carrier protein] (n-C18:1) + Diphosphate in the cytosol. Acyl-[acyl-carrier-protein] synthetase  (n-C18:1), encoded by (lp_0578) or (lp_0581) or (lp_2019).
- Cis-octadec-11-enoyl-[acyl-carrier protein] (n-C18:1) + S-Adenosyl-L-methionine => S-Adenosyl-L-homocysteine + 19 carbon cyclopropane-ACP + H+ in the cytosol. C190cSN, encoded by (lp_1670 and lp_1681 and lp_1674 and lp_1675) or (lp_1670 and lp_1696 and lp_1674 and lp_1675) or (lp_1670 and lp_1674 and lp_1675 and lp_3174) or (lp_1670 and lp_1696 and lp_1681 and lp_1674) or (lp_1670 and lp_1696 and lp_1674) or (lp_1670 and lp_1696 and lp_1674 and lp_3174) or (lp_1670 and lp_1681 and lp_1674 and lp_3174) or (lp_1670 and lp_1674 and lp_3174) or (lp_1696 and lp_1681 and lp_1674 and lp_1675) or (lp_1696 and lp_1674 and lp_1675) or (lp_1696 and lp_1674 and lp_1675 and lp_3174) or (lp_1696 and lp_1681 and lp_1674) or (lp_1696 and lp_1674) or (lp_1696 and lp_1674 and lp_3174) or (lp_1696 and lp_1681 and lp_1674 and lp_3174) or (lp_1681 and lp_1674 and lp_3174 and lp_1675) or (lp_1674 and lp_3174 and lp_1675) or (lp_1681 and lp_1674 and lp_3174) or (lp_1674 and lp_3174) or (lp_1696 and lp_1670 and lp_1681 and lp_1675) or (lp_1696 and lp_1670 and lp_1675) or (lp_1696 and lp_1670 and lp_1675 and lp_3174) or (lp_1696 and lp_1670 and lp_1681) or (lp_1696 and lp_1670) or (lp_1696 and lp_1670 and lp_3174) or (lp_1696 and lp_1670 and lp_1681 and lp_3174) or (lp_1696 and lp_1681 and lp_1675) or (lp_1696 and lp_1675) or (lp_1696 and lp_1675 and lp_3174) or (lp_1696 and lp_1681) or (lp_1696) or (lp_1696 and lp_3174) or (lp_1696 and lp_1681 and lp_3174) or (lp_1696 and lp_1681 and lp_3174 and lp_1675) or (lp_1670 and lp_1681 and lp_3174 and lp_1675) or (lp_1670 and lp_3174 and lp_1675) or (lp_1670 and lp_1681 and lp_3174) or (lp_1670 and lp_3174) or (lp_1681 and lp_3174 and lp_1675) or (lp_3174 and lp_1675) or (lp_1681 and lp_3174) or (lp_3174).
- Phosphate + H+ + Cis-octadec-11-enoyl-[acyl-carrier protein] (n-C18:1) => Octadecanoyl-phosphate (n-C18:1) + Acyl carrier protein in the cytosol. Acyl-(acyl carrier protein):phosphate acyltransferase (C18:1), encoded by lp_1629 and lp_1628.
- Acyl carrier protein + ATP C10H12N5O13P3 + Octanoate (n-C8:0) => Octanoyl-ACP (n-C8:0ACP) + AMP C10H12N5O7P + Diphosphate in the cytosol. Acyl-[acyl-carrier-protein] synthetase  (n-C8:0) (EC 6.2.1.), encoded by (lp_0578) or (lp_0581) or (lp_2019).
- Acyl carrier protein + Hexadecenoate (n-C16:1) + ATP C10H12N5O13P3 => AMP C10H12N5O7P + Diphosphate + Cis-hexadec-9-enoyl-[acyl-carrier protein] (n-C16:1) in the cytosol. Acyl-[acyl-carrier-protein] synthetase  (n-C16:1), encoded by (lp_0578) or (lp_0581) or (lp_2019).
- Cis-hexadec-9-enoyl-[acyl-carrier protein] (n-C16:1) + Phosphate + H+ => Hexadecanoyl-phosphate (n-C16:1) + Acyl carrier protein in the cytosol. Acyl-(acyl carrier protein):phosphate acyltransferase (C16:1), encoded by lp_1629 and lp_1628.
- Acyl carrier protein + Dodecanoate (n-C12:0) + ATP C10H12N5O13P3 => Dodecanoyl-ACP (n-C12:0ACP) + Diphosphate + AMP C10H12N5O7P in the cytosol. Acyl-[acyl-carrier-protein] synthetase  (n-C12:0) (EC 6.2.1.), encoded by (lp_0578) or (lp_0581) or (lp_2019).
- NADPH + Dodecanoyl-ACP (n-C12:0ACP) + Malonyl-[acyl-carrier protein] + 2 H+ => NADP+ + Acyl carrier protein + CO2 + H2O + Cis-tetradec-7-enoyl-[acyl-carrier protein] (n-C14:1) in the cytosol. Fatty acid biosynthesis (n-C14:1), encoded by lp_1670 and lp_0912 and lp_1673 and lp_1674 and lp_1675.
- Acyl carrier protein + ATP C10H12N5O13P3 + 10-methylstearic acid => 10methyl stearyoyl-ACP + Diphosphate + AMP C10H12N5O7P in the cytosol. AACPS10, encoded by lp_2060.
- 10methyl stearyoyl-ACP + 1-Acyl-sn-glycerol 3-phosphate (branched C19:0) => 1,2-sn-glycerol 3-phosphate + Acyl carrier protein in the cytosol. AGPAT190, encoded by lp_2060.
- CTP C9H12N3O14P3 + H+ + 1,2-sn-glycerol 3-phosphate => Cdp diacylglycerol (C19:0, C19:0) + Diphosphate in the cytosol. DASYN190190, encoded by lp_2050.
- Cdp diacylglycerol (C19:0, C19:0) + Glycerol 3-phosphate => H+ + Phosphatidylglycerophosphate (dituberculostearoyl, C19:0) + CMP C9H12N3O8P in the cytosol. PGSA190, encoded by lp_2303.
- 1-hexadecanoyl-sn-glycerol 3-phosphate + 10methyl stearyoyl-ACP => Acyl carrier protein + 1,2-sn-glycerol 3-phosphate in the cytosol. AGPAT160190, encoded by lp_2060.
- CTP C9H12N3O14P3 + H+ + 1,2-sn-glycerol 3-phosphate => Diphosphate + Cdp diacylglycerol (C16:0, C19:0) in the cytosol. CDP-diacylglycerol synthetase (C16:0, C19:0), encoded by lp_2050.
- Glycerol 3-phosphate + Cdp diacylglycerol (C16:0, C19:0) => CMP C9H12N3O8P + Phosphatidylglycerophosphate (hexadecanoyl, tuberculostearoyl, C16:0, C19:0) + H+ in the cytosol. Phosphatidylglycerol synthase (C16:0,C19:0), encoded by lp_2303.
- Cis-tetradec-7-enoyl-[acyl-carrier protein] (n-C14:1) + H+ + Phosphate => Acyl carrier protein + Tetradecanoyl-phosphate (n-C14:1) in the cytosol. Acyl-(acyl carrier protein):phosphate acyltransferase (C14:1), encoded by lp_1629 and lp_1628.
- H2O + Tetradecanoyl-phosphate (n-C14:1) => 2 H+ + Tetradecenoate (n-C14:1) + Phosphate in the cytosol. Acylphosphatase (C14:1), encoded by lp_1554.
- Tetradecenoate (n-C14:1) + ATP C10H12N5O13P3 + 2-Acyl-sn-glycero-3-phosphoethanolamine (n-C14:1) => AMP C10H12N5O7P + Diphosphate + Phosphatidylethanolamine (ditetradec-7-enoyl, n-C14:1) in the cytosol. 2-acyl-glycerophospho-ethanolamine acyltransferase (n-C14:1), encoded by (lp_0578) or (lp_0581) or (lp_2019).
- H2O [cytosol] + ATP C10H12N5O13P3 [cytosol] + Phosphatidylethanolamine (ditetradec-7-enoyl, n-C14:1) [cytosol] => Phosphatidylethanolamine (ditetradec-7-enoyl, n-C14:1) [periplasm] + Phosphate [cytosol] + ADP C10H12N5O10P2 [cytosol] + H+ [cytosol]. Phosphatidylethanolamine transport via ABC system (n-C14:1, periplasm), encoded by (lp_3648) or (lp_3040) or (lp_2394) or (lp_2497) or (lp_2966) or (lp_2893) or (lp_3647).
- Tetradecenoate (n-C14:1) + ATP C10H12N5O13P3 + 2-Acyl-sn-glycero-3-phosphoglycerol (n-C14:1) => Diphosphate + Phosphatidylglycerol (ditetradec-7-enoyl, n-C14:1) + AMP C10H12N5O7P in the cytosol. 2-acyl-glycerophospho-glycerol acyltransferase (n-C14:1), encoded by (lp_0578) or (lp_0581) or (lp_2019).
- Phosphatidylglycerol (ditetradec-7-enoyl, n-C14:1) [cytosol] + ATP C10H12N5O13P3 [cytosol] + H2O [cytosol] => Phosphate [cytosol] + H+ [cytosol] + Phosphatidylglycerol (ditetradec-7-enoyl, n-C14:1) [periplasm] + ADP C10H12N5O10P2 [cytosol]. Phosphatidylglycerol transport via ABC system (n-C14:1, periplasm), encoded by (lp_3648) or (lp_3040) or (lp_2394) or (lp_2497) or (lp_2966) or (lp_2893) or (lp_3647).
- Tetradecanoyl-phosphate (n-C14:1) + Glycerol 3-phosphate => Phosphate + 1-tetradec-7-enoyl-sn-glycerol 3-phosphate + H+ in the cytosol. Acyl-phosphate:glycerol-3-phosphate acyltransferase (C14:1), encoded by lp_1842.
- Malonyl-[acyl-carrier protein] + 2 H+ + NADPH + Dodecanoyl-ACP (n-C12:0ACP) => CO2 + Acyl carrier protein + NADP+ + (R)-3-Hydroxytetradecanoyl-[acyl-carrier protein] in the cytosol. 3-hydroxy-myristoyl-ACP synthesis, encoded by (lp_0588 and lp_1675 and lp_3033) or (lp_1671 and lp_1675 and lp_3033) or (lp_0588 and lp_1674 and lp_1675) or (lp_1671 and lp_1674 and lp_1675).
- 3 H+ + 2 NADPH + Malonyl-[acyl-carrier protein] + Dodecanoyl-ACP (n-C12:0ACP) => CO2 + H2O + Myristoyl-ACP (n-C14:0ACP) + 2 NADP+ + Acyl carrier protein in the cytosol. Fatty acid biosynthesis (n-C14:0), encoded by lp_1670 and lp_0912 and lp_1673 and lp_1674 and lp_1675.
- 2 NADPH + 3 H+ + Malonyl-[acyl-carrier protein] + Myristoyl-ACP (n-C14:0ACP) => 2 NADP+ + Palmitoyl-ACP (n-C16:0ACP) + Acyl carrier protein + H2O + CO2 in the cytosol. Fatty acid biosynthesis (n-C16:0), encoded by lp_1670 and lp_0912 and lp_1673 and lp_1674 and lp_1675.
- Malonyl-[acyl-carrier protein] + H+ + Palmitoyl-ACP (n-C16:0ACP) => Acyl carrier protein + CO2 + Octadecynoyl ACP n C182ACP C29H51N2O8PRS + H2O in the cytosol. Fatty acid biosynthesis (n-C18:2), encoded by lp_1670 and lp_0912 and lp_1673 and lp_1674 and lp_1675.
- Palmitoyl-ACP (n-C16:0ACP) + 1-hexadec-9-enoyl-sn-glycerol 3-phosphate => Acyl carrier protein + 1-9-Hexadecenoyl-2-Hexadecanoyl-sn-glycerol-3-phosphate in the cytosol. 1-9-Hexadecenoyl-sn-glycerol-3-phosphate O-acyltransferase (16:0) (ACP Substrate), encoded by lp_2060.
- Phosphate + Palmitoyl-ACP (n-C16:0ACP) + H+ => Acyl carrier protein + Hexadecanoyl-phosphate (n-C16:0) in the cytosol. Acyl-(acyl carrier protein):phosphate acyltransferase (C16:0), encoded by lp_1629 and lp_1628.
- Hexadecanoyl-phosphate (n-C16:0) + H2O => Phosphate + 2 H+ + Hexadecanoate (n-C16:0) in the cytosol. Acylphosphatase (C16:0), encoded by lp_1554.
- ATP C10H12N5O13P3 + Hexadecanoate (n-C16:0) + 2-Acyl-sn-glycero-3-phosphoglycerol (n-C16:0) => Diphosphate + Phosphatidylglycerol (dihexadecanoyl, n-C16:0) + AMP C10H12N5O7P in the cytosol. 2-acyl-glycerophospho-glycerol acyltransferase (n-C16:0), encoded by (lp_0578) or (lp_0581) or (lp_2019).
- Phosphatidylglycerol (dihexadecanoyl, n-C16:0) [cytosol] + H2O [cytosol] + ATP C10H12N5O13P3 [cytosol] => Phosphatidylglycerol (dihexadecanoyl, n-C16:0) [periplasm] + ADP C10H12N5O10P2 [cytosol] + H+ [cytosol] + Phosphate [cytosol]. Phosphatidylglycerol transport via ABC system (n-C16:0, periplasm), encoded by (lp_3648) or (lp_3040) or (lp_2394) or (lp_2497) or (lp_2966) or (lp_2893) or (lp_3647).
- Phosphatidylglycerol (dihexadecanoyl, n-C16:0) + Braun prolipoprotein => 2-Acyl-sn-glycero-3-phosphoglycerol (n-C16:0) + Glyceryl Braun prolipoprotein in the cytosol. Glyceryl Transferase - murein, encoded by lp_0755.
- Hexadecanoyl-phosphate (n-C16:0) + Glycerol 3-phosphate => 1-hexadecanoyl-sn-glycerol 3-phosphate + Phosphate + H+ in the cytosol. Acyl-phosphate:glycerol-3-phosphate acyltransferase (C16:0), encoded by lp_1842.
- Malonyl-[acyl-carrier protein] + Palmitoyl-ACP (n-C16:0ACP) + 2 NADPH + 3 H+ => CO2 + 2 NADP+ + Octadecanoyl-ACP (n-C18:0ACP) + H2O + Acyl carrier protein in the cytosol. Fatty acid biosynthesis (n-C18:0), encoded by lp_1670 and lp_0912 and lp_1673 and lp_1674 and lp_1675.
- Octadecanoyl-ACP (n-C18:0ACP) + 3 H+ + 2 NADPH + Malonyl-[acyl-carrier protein] => CO2 + Acyl carrier protein + 2 NADP+ + H2O + Eicosanoyl-ACP (n-C20:0) in the cytosol. Fatty acid biosynthesis (n-C20:0), encoded by lp_1670 and lp_0912 and lp_1673 and lp_1674 and lp_1675.
- Eicosanoyl-ACP (n-C20:0) + 3 H+ + Malonyl-[acyl-carrier protein] + 2 NADPH => Docosanoyl-ACP (n-C22:0) + CO2 + Acyl carrier protein + 2 NADP+ + H2O in the cytosol. Fatty acid biosynthesis (n-C22:0), encoded by lp_1670 and lp_0912 and lp_1673 and lp_1674 and lp_1675.
- Docosanoyl-ACP (n-C22:0) + 3 H+ + Malonyl-[acyl-carrier protein] + 2 NADPH => Tetracosanoyl-ACP (n-C24:0) + H2O + Acyl carrier protein + CO2 + 2 NADP+ in the cytosol. Fatty acid biosynthesis (n-C24:0), encoded by lp_1670 and lp_0912 and lp_1673 and lp_1674 and lp_1675.
- NADPH + Malonyl-[acyl-carrier protein] + 2 H+ + Eicosanoyl-ACP (n-C20:0) => Acyl carrier protein + Dosa-11-enoyl-ACP (n-C20:1) + H2O + CO2 + NADP+ in the cytosol. Fatty acid biosynthesis (n-C22:1), encoded by lp_1670 and lp_0912 and lp_1673 and lp_1674 and lp_1675.
- Octadecanoyl-ACP (n-C18:0ACP) + Malonyl-[acyl-carrier protein] + NADPH + 2 H+ => NADP+ + H2O + CO2 + Acyl carrier protein + Cis-eicosa-11-enoyl-[acyl-carrier protein] (n-C20:1) in the cytosol. Fatty acid biosynthesis (n-C20:1), encoded by lp_1670 and lp_0912 and lp_1673 and lp_1674 and lp_1675.
- Phosphate + H+ + Octadecanoyl-ACP (n-C18:0ACP) => Acyl carrier protein + Octadecanoyl-phosphate (n-C18:0) in the cytosol. Acyl-(acyl carrier protein):phosphate acyltransferase (C18:0), encoded by lp_1629 and lp_1628.
- Glycerol 3-phosphate + Octadecanoyl-phosphate (n-C18:0) => H+ + 1-octadecanoyl-sn-glycerol 3-phosphate + Phosphate in the cytosol. Acyl-phosphate:glycerol-3-phosphate acyltransferase (C18:0), encoded by lp_1842.
- H2O + Octadecanoyl-phosphate (n-C18:0) => Phosphate + Octadecanoate (n-C18:0) + 2 H+ in the cytosol. Acylphosphatase (C18:0), encoded by lp_1554.
- Malonyl-[acyl-carrier protein] + NADPH + 2 H+ + Palmitoyl-ACP (n-C16:0ACP) => H2O + Cis-octadec-11-enoyl-[acyl-carrier protein] (n-C18:1) + NADP+ + CO2 + Acyl carrier protein in the cytosol. Fatty acid biosynthesis (n-C18:1), encoded by lp_1670 and lp_0912 and lp_1673 and lp_1674 and lp_1675.
- Malonyl-[acyl-carrier protein] + 2 H+ + NADPH + Palmitoyl-ACP (n-C16:0ACP) => NADP+ + Acyl carrier protein + CO2 + (R)-3-Hydroxyoctadecanoyl-[acyl-carrier protein] in the cytosol. 3-hydroxy-octadecanoyl-ACP synthesis, encoded by (lp_1670 and lp_1681 and lp_1674 and lp_1675) or (lp_1670 and lp_0912 and lp_1673 and lp_1674 and lp_1675).
- (R)-3-Hydroxyoctadecanoyl-[acyl-carrier protein] => H2O + Trans-octadec-2-enoyl-[acyl-carrier protein] in the cytosol. 3-hydroxyacyl-[acyl-carrier-protein] dehydratase (n-C18:0) (EC 2.3.1.-, 4.2.1.-, 4.2.1.61), encoded by lp_1670.
- 1-octadec-9-enoyl-sn-glycerol 3-phosphate + Palmitoyl-ACP (n-C16:0ACP) => Acyl carrier protein + 1-(9Z)-octadecenoyl,2-hexadecanoyl-sn-glycerol 3-phosphate in the cytosol. 1-9-Octadecenoyl-sn-glycerol-3-phosphate O-acyltransferase (16:0) (ACP Substrate), encoded by lp_2060.
- 1-(9Z)-octadecenoyl,2-hexadecanoyl-sn-glycerol 3-phosphate + H+ + CTP C9H12N3O14P3 => CDP-1-(11Z)-octadecenoyl,2-hexadecanoyl-sn-glycerol + Diphosphate in the cytosol. CDP-diacylglycerol synthase (18:1(9Z)/16:0), encoded by lp_2050.
- Glycerol 3-phosphate + CDP-1-(11Z)-octadecenoyl,2-hexadecanoyl-sn-glycerol => H+ + CMP C9H12N3O8P + Phosphatidylglycerophosphate (1-(9Z)-octadecenoyl,2-hexadecanoyl, 18:1(9Z)/16:0) in the cytosol. Phosphatidylglycerol phosphate synthetase (18:1(9Z)/16:0), encoded by lp_2303.
- 2 H+ + Malonyl-[acyl-carrier protein] + NADPH + Myristoyl-ACP (n-C14:0ACP) => NADP+ + Acyl carrier protein + CO2 + R-3-hydroxypalmitoyl-[acyl-carrier protein] in the cytosol. 3-hydroxy-palmetoyl-ACP synthesis, encoded by lp_1670 and lp_0912 and lp_1673 and lp_1674 and lp_1675.
- H+ + Myristoyl-ACP (n-C14:0ACP) + Phosphate => Tetradecanoyl-phosphate (n-C14:0) + Acyl carrier protein in the cytosol. Acyl-(acyl carrier protein):phosphate acyltransferase (C14:0), encoded by lp_1629 and lp_1628.
- Tetradecanoyl-phosphate (n-C14:0) + H2O => 2 H+ + Phosphate + Tetradecanoate (n-C14:0) in the cytosol. Acylphosphatase (C14:0), encoded by lp_1554.
- ATP C10H12N5O13P3 + Tetradecanoate (n-C14:0) + 2-Acyl-sn-glycero-3-phosphoethanolamine (n-C14:0) => AMP C10H12N5O7P + Phosphatidylethanolamine (ditetradecanoyl, n-C14:0) + Diphosphate in the cytosol. 2-acyl-glycerophospho-ethanolamine acyltransferase (n-C14:0), encoded by (lp_0578) or (lp_0581) or (lp_2019).
- Phosphatidylethanolamine (ditetradecanoyl, n-C14:0) [cytosol] + H2O [cytosol] + ATP C10H12N5O13P3 [cytosol] => ADP C10H12N5O10P2 [cytosol] + Phosphatidylethanolamine (ditetradecanoyl, n-C14:0) [periplasm] + H+ [cytosol] + Phosphate [cytosol]. Phosphatidylethanolamine transport via ABC system (n-C14:0, periplasm), encoded by (lp_3648) or (lp_3040) or (lp_2394) or (lp_2497) or (lp_2966) or (lp_2893) or (lp_3647).
- Tetradecanoate (n-C14:0) + 2-Acyl-sn-glycero-3-phosphoglycerol (n-C14:0) + ATP C10H12N5O13P3 => Diphosphate + Phosphatidylglycerol (ditetradecanoyl, n-C14:0) + AMP C10H12N5O7P in the cytosol. 2-acyl-glycerophospho-glycerol acyltransferase (n-C14:0), encoded by (lp_0578) or (lp_0581) or (lp_2019).
- ATP C10H12N5O13P3 [cytosol] + H2O [cytosol] + Phosphatidylglycerol (ditetradecanoyl, n-C14:0) [cytosol] => Phosphatidylglycerol (ditetradecanoyl, n-C14:0) [periplasm] + Phosphate [cytosol] + H+ [cytosol] + ADP C10H12N5O10P2 [cytosol]. Phosphatidylglycerol transport via ABC system (n-C14:0, periplasm), encoded by (lp_3648) or (lp_3040) or (lp_2394) or (lp_2497) or (lp_2966) or (lp_2893) or (lp_3647).
- Tetradecanoate (n-C14:0) + ATP C10H12N5O13P3 + CoA <=> AMP C10H12N5O7P + Diphosphate + Tetradecanoyl-CoA (n-C14:0CoA) in the cytosol. Fatty acid  CoA ligase  tetradecanoate, encoded by (lp_0578) or (lp_0581) or (lp_2019).
- 0.1 Palmitoyl-CoA (n-C16:0CoA) + 0.01 1 Acyl sn glycerol 3 phsophate C1868H3636O700P100 + 0.01 Iso C140 CoA C35H58N7O17P3S1 + 0.03 Stearyl CoA n C180CoA C39H66N7O17P3S + 0.34 Anteiso C150 CoA C36H60N7O17P3S1 + 0.03 Tetradecanoyl-CoA (n-C14:0CoA) + 0.05 Iso C160 CoA C37H62N7O17P3S1 + 0.07 Iso C170 CoA C38H64N7O17P3S1 + 0.17 Anteiso C170 CoA C38H64N7O17P3S1 + 0.2 Iso C150 CoA C36H60N7O17P3S1 <=> CoA + 0.01 1 2 diacyl sn glycerol 3 phosphate C3436H6572O800P100 in the cytosol. 1 acylglycerol 3 phosphate O acyltransferase, encoded by lp_2060.
- H+ + CTP C9H12N3O14P3 + 0.01 1 2 diacyl sn glycerol 3 phosphate C3436H6572O800P100 => Diphosphate + 0.01 CDPdiacylglycerol B subtilis C4336H7772N300O1500P200 in the cytosol. Phosphatidate cytidylyltransferase, encoded by lp_2050.
- Glycerol 3-phosphate + 0.01 CDPdiacylglycerol B subtilis C4336H7772N300O1500P200 => CMP C9H12N3O8P + H+ + 0.01 Phosphatidylglycerophosphate B subtilis C3736H7172O1300P200 in the cytosol. CDPdiacylglycerolsn glycerol 3 phosphate 3 phosphatidyltransferase, encoded by lp_2303.
- NAD+ + Tetradecanoyl-CoA (n-C14:0CoA) => Trans-Tetradec-2-enoyl-CoA + NADH + H+ in the cytosol. Acyl-CoA dehydrogenase (tetradecanoyl-CoA) (EC 1.3.99.3), encoded by lp_0163.
- Glycerol 3-phosphate + Tetradecanoyl-phosphate (n-C14:0) => H+ + 1-tetradecanoyl-sn-glycerol 3-phosphate + Phosphate in the cytosol. Acyl-phosphate:glycerol-3-phosphate acyltransferase (C14:0), encoded by lp_1842.
- Myristoyl-ACP (n-C14:0ACP) + NADPH + 2 H+ + Malonyl-[acyl-carrier protein] => Acyl carrier protein + CO2 + Cis-hexadec-9-enoyl-[acyl-carrier protein] (n-C16:1) + H2O + NADP+ in the cytosol. Fatty acid biosynthesis (n-C16:1), encoded by lp_1670 and lp_0912 and lp_1673 and lp_1674 and lp_1675.
- 1-octadec-9-enoyl-sn-glycerol 3-phosphate + Cis-hexadec-9-enoyl-[acyl-carrier protein] (n-C16:1) => Acyl carrier protein + 1-(9Z)-octadecenoyl,2-(9Z)-hexadecenoyl-sn-glycerol 3-phosphate in the cytosol. 1-9-Octadecenoyl-sn-glycerol-3-phosphate O-acyltransferase (16:1(9Z)) (ACP Substrate), encoded by lp_2060.
- Dodecanoyl-ACP (n-C12:0ACP) + H+ + Phosphate => Acyl carrier protein + Dodecanoly-phosphate (n-C12:0) in the cytosol. Acyl-(acyl carrier protein):phosphate acyltransferase (C12:0), encoded by lp_1629 and lp_1628.
- Dodecanoly-phosphate (n-C12:0) + Glycerol 3-phosphate => H+ + Phosphate + 1-dodecanoyl-sn-glycerol 3-phosphate in the cytosol. Acyl-phosphate:glycerol-3-phosphate acyltransferase (C12:0), encoded by lp_1842.
- H2O + Dodecanoly-phosphate (n-C12:0) => Dodecanoate (n-C12:0) + 2 H+ + Phosphate in the cytosol. Acylphosphatase (C12:0), encoded by lp_1554.
- 2-Acyl-sn-glycero-3-phosphoglycerol (n-C12:0) + ATP C10H12N5O13P3 + Dodecanoate (n-C12:0) => Diphosphate + Phosphatidylglycerol (didodecanoyl, n-C12:0) + AMP C10H12N5O7P in the cytosol. 2-acyl-glycerophospho-glycerol acyltransferase (n-C12:0), encoded by (lp_0578) or (lp_0581) or (lp_2019).
- H2O [cytosol] + ATP C10H12N5O13P3 [cytosol] + Phosphatidylglycerol (didodecanoyl, n-C12:0) [cytosol] => ADP C10H12N5O10P2 [cytosol] + Phosphate [cytosol] + H+ [cytosol] + Phosphatidylglycerol (didodecanoyl, n-C12:0) [periplasm]. Phosphatidylglycerol transport via ABC system (n-C12:0, periplasm), encoded by (lp_2497) or (lp_2966) or (lp_3040) or (lp_2394) or (lp_2893) or (lp_3647) or (lp_3648).
- ATP C10H12N5O13P3 + Dodecanoate (n-C12:0) + 2-Acyl-sn-glycero-3-phosphoethanolamine (n-C12:0) => AMP C10H12N5O7P + Phosphatidylethanolamine (didodecanoyl, n-C12:0) + Diphosphate in the cytosol. 2-acyl-glycerophospho-ethanolamine acyltransferase (n-C12:0), encoded by (lp_0578) or (lp_0581) or (lp_2019).
- H2O [cytosol] + Phosphatidylethanolamine (didodecanoyl, n-C12:0) [cytosol] + ATP C10H12N5O13P3 [cytosol] => Phosphatidylethanolamine (didodecanoyl, n-C12:0) [periplasm] + Phosphate [cytosol] + H+ [cytosol] + ADP C10H12N5O10P2 [cytosol]. Phosphatidylethanolamine transport via ABC system (n-C12:0, periplasm), encoded by (lp_3648) or (lp_3040) or (lp_2394) or (lp_2893) or (lp_2894) or (lp_3647) or (lp_2497) or (lp_2966).
- Hexadecanoyl-phosphate (n-C16:1) + Glycerol 3-phosphate => 1-hexadec-9-enoyl-sn-glycerol 3-phosphate + Phosphate + H+ in the cytosol. Acyl-phosphate:glycerol-3-phosphate acyltransferase (C16:1), encoded by lp_1842.
- Hexadecanoyl-phosphate (n-C16:1) + H2O => Hexadecenoate (n-C16:1) + Phosphate + 2 H+ in the cytosol. Acylphosphatase (C16:1), encoded by lp_1554.
- Hexadecenoate (n-C16:1) + ATP C10H12N5O13P3 + 2-Acyl-sn-glycero-3-phosphoethanolamine (n-C16:1) => Phosphatidylethanolamine (dihexadec-9enoyl, n-C16:1) + AMP C10H12N5O7P + Diphosphate in the cytosol. 2-acyl-glycerophospho-ethanolamine acyltransferase (n-C16:1), encoded by (lp_0578) or (lp_0581) or (lp_2019).
- Phosphatidylethanolamine (dihexadec-9enoyl, n-C16:1) + 2 S-Adenosyl-L-methionine => 2 S-Adenosyl-L-homocysteine + Cyclopropane phosphatidylethanolamine (dihexadec-9,10-cyclo-anoyl, n-C16:0 cyclo) + 2 H+ in the cytosol. Cyclopropane fatty acid synthase (Phosphatidylethanolamine, n-C16:0) (EC 2.1.1.79), encoded by (lp_1696) or (lp_3174).
- ATP C10H12N5O13P3 [cytosol] + H2O [cytosol] + Phosphatidylethanolamine (dihexadec-9enoyl, n-C16:1) [cytosol] => ADP C10H12N5O10P2 [cytosol] + Phosphatidylethanolamine (dihexadec-9enoyl, n-C16:1) [periplasm] + H+ [cytosol] + Phosphate [cytosol]. Phosphatidylethanolamine transport via ABC system (n-C16:1, periplasm), encoded by (lp_2497) or (lp_2966) or (lp_3040) or (lp_2394) or (lp_2893) or (lp_3647) or (lp_3648) or (lp_2894).
- ATP C10H12N5O13P3 + 2-Acyl-sn-glycero-3-phosphoglycerol (n-C16:1) + Hexadecenoate (n-C16:1) => Phosphatidylglycerol (dihexadec-9-enoyl, n-C16:1) + Diphosphate + AMP C10H12N5O7P in the cytosol. 2-acyl-glycerophospho-glycerol acyltransferase (n-C16:1), encoded by (lp_0578) or (lp_0581) or (lp_2019).
- Phosphatidylglycerol (dihexadec-9-enoyl, n-C16:1) + 2 S-Adenosyl-L-methionine => 2 S-Adenosyl-L-homocysteine + 2 H+ + Cyclopropane phosphatidylglycerol (dihexadec-9,10-cyclo-anoyl, n-C16:0 cyclo) in the cytosol. Cyclopropane fatty acid synthase (Phosphatidylglycerol, n-C16:0) (EC 2.1.1.79), encoded by (lp_1696) or (lp_3174).
- Phosphatidylglycerol (dihexadec-9-enoyl, n-C16:1) [cytosol] + ATP C10H12N5O13P3 [cytosol] + H2O [cytosol] => ADP C10H12N5O10P2 [cytosol] + H+ [cytosol] + Phosphatidylglycerol (dihexadec-9-enoyl, n-C16:1) [periplasm] + Phosphate [cytosol]. Phosphatidylglycerol transport via ABC system (n-C16:1, periplasm), encoded by (lp_3648) or (lp_3040) or (lp_2394) or (lp_2497) or (lp_2966) or (lp_2893) or (lp_3647).
- Glycerol 3-phosphate + Octadecanoyl-phosphate (n-C18:1) => Phosphate + 1-octadec-11-enoyl-sn-glycerol 3-phosphate + H+ in the cytosol. Acyl-phosphate:glycerol-3-phosphate acyltransferase (C18:1), encoded by lp_1842.
- H2O + Octadecanoyl-phosphate (n-C18:1) => Octadecenoate (n-C18:1) + Phosphate + 2 H+ in the cytosol. Acylphosphatase (C18:1), encoded by lp_1554.
- ATP C10H12N5O13P3 + Octadecenoate (n-C18:1) + 2-Acyl-sn-glycero-3-phosphoethanolamine (n-C18:1) => AMP C10H12N5O7P + Diphosphate + Phosphatidylethanolamine (dioctadec-11-enoyl, n-C18:1) in the cytosol. 2-acyl-glycerophospho-ethanolamine acyltransferase (n-C18:1), encoded by (lp_0578) or (lp_0581) or (lp_2019).
- ATP C10H12N5O13P3 [cytosol] + Phosphatidylethanolamine (dioctadec-11-enoyl, n-C18:1) [cytosol] + H2O [cytosol] => ADP C10H12N5O10P2 [cytosol] + H+ [cytosol] + Phosphatidylethanolamine (dioctadec-11-enoyl, n-C18:1) [periplasm] + Phosphate [cytosol]. Phosphatidylethanolamine transport via ABC system (n-C18:1, periplasm), encoded by (lp_3648) or (lp_3040) or (lp_2394) or (lp_2893) or (lp_2894) or (lp_3647) or (lp_2497) or (lp_2966).
- Phosphatidylethanolamine (dioctadec-11-enoyl, n-C18:1) + 2 S-Adenosyl-L-methionine => 2 S-Adenosyl-L-homocysteine + 2 H+ + Cyclopropane phosphatidylethanolamine (dioctadec-11,12-cyclo-anoyl, n-C18:0 cyclo) in the cytosol. Cyclopropane fatty acid synthase (Phosphatidylethanolamine, n-C18:0) (EC 2.1.1.79), encoded by (lp_1696) or (lp_3174).
- Octadecenoate (n-C18:1) + 2-Acyl-sn-glycero-3-phosphoglycerol (n-C18:1) + ATP C10H12N5O13P3 => Diphosphate + Phosphatidylglycerol (dioctadec-11-enoyl, n-C18:1) + AMP C10H12N5O7P in the cytosol. 2-acyl-glycerophospho-glycerol acyltransferase (n-C18:1), encoded by (lp_0578) or (lp_0581) or (lp_2019).
- Phosphatidylglycerol (dioctadec-11-enoyl, n-C18:1) [cytosol] + ATP C10H12N5O13P3 [cytosol] + H2O [cytosol] => H+ [cytosol] + Phosphatidylglycerol (dioctadec-11-enoyl, n-C18:1) [periplasm] + Phosphate [cytosol] + ADP C10H12N5O10P2 [cytosol]. Phosphatidylglycerol transport via ABC system (n-C18:1, periplasm), encoded by (lp_3648) or (lp_3040) or (lp_2394) or (lp_2497) or (lp_2966) or (lp_2893) or (lp_3647).
- 2 S-Adenosyl-L-methionine + Phosphatidylglycerol (dioctadec-11-enoyl, n-C18:1) => 2 S-Adenosyl-L-homocysteine + Cyclopropane phosphatidylglycerol (dioctadec-11,12-cyclo-anoyl, n-C18:0 cyclo) + 2 H+ in the cytosol. Cyclopropane fatty acid synthase (Phosphatidylglycerol, n-C18:0) (EC 2.1.1.79), encoded by (lp_1696) or (lp_3174).
- ATP C10H12N5O13P3 [cytosol] + Phosphatidylethanolamine (dihexadecanoyl, n-C16:0) [cytosol] + H2O [cytosol] => ADP C10H12N5O10P2 [cytosol] + Phosphate [cytosol] + Phosphatidylethanolamine (dihexadecanoyl, n-C16:0) [periplasm] + H+ [cytosol]. Phosphatidylethanolamine transport via ABC system (n-C16:0, periplasm), encoded by (lp_3648) or (lp_3040) or (lp_2394) or (lp_2497) or (lp_2966) or (lp_2893) or (lp_3647) or (lp_2894).